Vitamin B12 metabolism in Bacteroides sp 3 1 23
Subsystem of AGORA2 Bacteroides sp 3 1 23, a genome-scale metabolic model of Bacteroides sp 3 1 23, version 2.01. It holds 8 reactions and 6 genes.

1. Cobinamide adenyltransferase (CBIAT), EC 2.5.1.17
   ATP + Cobinamide + proton <-> Adenosyl cobinamide + triphosphate(5-)  (cytosol)
   Genes: 457390.3.peg.701

2. Adenosyl cobinamide kinase (ADOCBIK), EC 2.7.1.156
   Adenosyl cobinamide + ATP -> Adenosyl cobinamide phosphate + ADP + proton  (cytosol)
   Genes: 457390.3.peg.3427

3. Adenosyl cobinamide phosphate guanyltransferase (ACBIPGT), EC 2.7.1.156
   Adenosyl cobinamide phosphate + GTP + proton -> Adenosine-GDP-cobinamide + Diphosphate  (cytosol)
   Genes: 457390.3.3427_35.peg

4. Adenosylcobalamin 5-phosphate synthase (ADOCBLS), EC 3.1.3.73
   Adenosine-GDP-cobinamide + N1-(alpha-D-ribosyl)-5,6-dimethylbenzimidazole -> Adenosylcobalamin + GMP + proton  (cytosol)
   Genes: 457390.3.3425_37.peg

5. cob(I)alamin adenosyltransferase (CBLAT), EC 2.5.1.17
   ATP + Cob(I)alamin + proton <-> Adenosylcobalamin + triphosphate(5-)  (cytosol)
   Genes: 457390.3.peg.701

6. Adenosyl cobinamide kinase (GTP) (ADOCBIK2), EC 2.7.1.156
   Adenosyl cobinamide + GTP -> Adenosyl cobinamide phosphate + GDP + proton  (cytosol)
   Genes: 457390.3.peg.3427

7. cob(I)yrinic acid a,c-diamide adenosyltransferase (CYRDAAT), EC 2.5.1.17
   ATP + Cob(I)yrinate a,c diamide + proton -> Adenosyl cobyrinate diamide + triphosphate(5-)  (cytosol)
   Genes: 457390.3.701_31.peg

8. alpha-ribazole 5-phosphate phosphatase (RZ5PP), EC 3.1.3.-
   N1-(5-Phospho-alpha-D-ribosyl)-5,6-dimethylbenzimidazole + Water -> hydrogenphosphate + N1-(alpha-D-ribosyl)-5,6-dimethylbenzimidazole  (cytosol)
   Genes: 457390.3.peg.3424